model_Tgondii_diamond (BioSystemsUM/merlinv4_paper): Arachidonic acid metabolism
Organism: Toxoplasma gondii ME49
16 reactions and 12 genes.

- NADP+ + Prostaglandin F2alpha <=> Prostaglandin E2 + H+ + NADPH in the inside. Prostaglandin F2alpha + NADP+ <=> Prostaglandin E2 + NADPH + H+ (EC 1.1.1.184, 1.1.1.189), encoded by TGME49_290890 or TGME49_306450 or TGME49_290890.
- Prostaglandin H2 <=> Prostaglandin E2 in the inside. Prostaglandin H2 <=> Prostaglandin E2 (EC 5.3.99.3), encoded by TGME49_304660 or TGME49_249630.
- 2 Glutathione + 15(S)-HPETE <=> Glutathione disulfide + H2O + (15S)-15-Hydroxy-5,8,11-cis-13-trans-eicosatetraenoate in the inside. 2 Glutathione + 15(S)-HPETE <=> Glutathione disulfide + (15S)-15-Hydroxy-5,8,11-cis-13-trans-eicosatetraenoate + H2O (EC 1.11.1.9), encoded by TPX1 [TGME49_266120].
- 2 Glutathione + 5(S)-HPETE <=> Glutathione disulfide + H2O + 5(S)-HETE in the inside. 2 Glutathione + 5(S)-HPETE <=> Glutathione disulfide + 5(S)-HETE + H2O (EC 1.11.1.9), encoded by TPX1 [TGME49_266120].
- H2O + Phosphatidylcholine <=> 1-Acyl-sn-glycero-3-phosphocholine + Arachidonate in the inside. Phosphatidylcholine + H2O <=> 1-Acyl-sn-glycero-3-phosphocholine + Arachidonate (EC 3.1.1.4), encoded by TGME49_254420 or TGME49_255510 or TGME49_216680 or TGME49_261230 or TGME49_309210.
- Oxygen + H+ + NADPH + Arachidonate <=> H2O + NADP+ + 11,12-EET in the inside. Arachidonate + Oxygen + NADPH + H+ <=> 11,12-EET + NADP+ + H2O (EC 1.14.14.1), encoded by TGME49_288210 or TGME49_315770.
- Oxygen + H+ + NADPH + Arachidonate <=> H2O + NADP+ + 14,15-EET in the inside. Arachidonate + Oxygen + NADPH + H+ <=> 14,15-EET + NADP+ + H2O (EC 1.14.14.1), encoded by TGME49_315770 or TGME49_288210.
- Oxygen + Arachidonate + [Reduced NADPH---hemoprotein reductase] <=> H2O + [Oxidized NADPH---hemoprotein reductase] + 19(S)-HETE in the inside. Arachidonate + [Reduced NADPH---hemoprotein reductase] + Oxygen <=> 19(S)-HETE + [Oxidized NADPH---hemoprotein reductase] + H2O (EC 1.14.14.80, 1.14.14.1), encoded by TGME49_315770 or TGME49_288210.
- Oxygen + H+ + NADPH + Arachidonate <=> H2O + 16(R)-HETE + NADP+ in the inside. Arachidonate + Oxygen + NADPH + H+ <=> 16(R)-HETE + NADP+ + H2O (EC 1.14.14.1), encoded by TGME49_315770 or TGME49_288210.
- Oxygen + H+ + NADPH + Arachidonate <=> 5,6-EET + H2O + NADP+ in the inside. Arachidonate + Oxygen + NADPH + H+ <=> 5,6-EET + NADP+ + H2O (EC 1.14.14.1), encoded by TGME49_288210 or TGME49_315770.
- Oxygen + H+ + NADPH + Arachidonate <=> H2O + 8,9-EET + NADP+ in the inside. Arachidonate + Oxygen + NADPH + H+ <=> 8,9-EET + NADP+ + H2O (EC 1.14.14.1), encoded by TGME49_288210 or TGME49_315770.
- 15(S)-HPETE <=> 11H-14,15-EETA in the inside. 15(S)-HPETE <=> 11H-14,15-EETA (EC 1.14.14.1), encoded by TGME49_315770 or TGME49_288210.
- H2O + 11H-14,15-EETA <=> 11,14,15-THETA in the inside. 11H-14,15-EETA + H2O <=> 11,14,15-THETA (EC 1.14.14.1), encoded by TGME49_288210 or TGME49_315770.
- 15(S)-HPETE <=> 15H-11,12-EETA in the inside. 15(S)-HPETE <=> 15H-11,12-EETA (EC 1.14.14.1), encoded by TGME49_288210 or TGME49_315770.
- 15H-11,12-EETA + H2O <=> 11,12,15-THETA in the inside. 15H-11,12-EETA + H2O <=> 11,12,15-THETA (EC 1.14.14.1), encoded by TGME49_315770 or TGME49_288210.
- NAD+ + Prostaglandin F2alpha <=> 15-Keto-prostaglandin F2alpha + H+ + NADH in the inside. Prostaglandin F2alpha + NAD+ <=> 15-Keto-prostaglandin F2alpha + NADH + H+ (EC 1.1.1.196, 1.1.1.141), encoded by TGME49_290890.

Genes: TGME49_288210, TGME49_315770, TGME49_290890, TGME49_306450, TPX1, TGME49_304660, TGME49_249630, TGME49_254420, TGME49_255510, TGME49_216680, TGME49_261230, TGME49_309210